One subsystem of filtered-Reactions.tbl (DriesClose/Validation-PaRMMoSaHN), a genome-scale metabolic model of an organism or community that the file does not name: 3 reactions and 2 genes.

reaction | equation | compartment | EC | gene rule | PMID
ATP:GTP 3'-diphosphotransferase | ATP + GTP → 2 H+ + AMP + Guanosine 5'-triphosphate,3'-diphosphate | cytosol | 2.7.6.5 | KDHFCO_00600 or KDHFCO_02015 | -
GDP diphosphokinase | ATP + GDP → 2 H+ + AMP + Guanosine 3',5'-bis(diphosphate) | cytosol | 2.7.6.5 | KDHFCO_00600 or KDHFCO_02015 | -
guanosine-3',5'-bis(diphosphate) 3'-diphosphohydrolase | H2O + Guanosine 3',5'-bis(diphosphate) → PPi + GDP | cytosol | 3.1.7.2 | KDHFCO_00600 | -

Subsystem: ppGpp biosynthesis